Galactose metabolism in an organism or community that the file does not name
Subsystem of bin35.mdl (vicru93/Community-scale-metabolic-modelling-in-AD), a genome-scale metabolic model of an organism or community that the file does not name. It holds 18 reactions and 42 genes.
The model file names no subsystems; reactions are grouped by the subsystem or pathway that their identifiers have in BiGG, VMH, KEGG or MetaCyc, so a group may be only a fragment of its pathway.

reaction | equation | compartment | EC | gene rule | PMID
UTP:D-Tagatose 6-phosphate 1-phosphotransferase | UTP + D-Tagatose 6-phosphate => UDP + H+ + D-Tagatose 1,6-biphosphate | cytosol | 2.7.1.11 | bin35.fa_assembly.RAST.CDS.2042_mRNA and bin35.fa_assembly.RAST.CDS.2077_mRNA and bin35.fa_assembly.RAST.CDS.2042 and bin35.fa_assembly.RAST.CDS.2077 | -
ATP:D-tagatose-6-phosphate 1-phosphotransferase | ATP + D-Tagatose 6-phosphate <=> ADP + H+ + D-Tagatose 1,6-biphosphate | cytosol | 2.7.1.56, 2.7.1.11, 2.7.1.144 | bin35.fa_assembly.RAST.CDS.2042_mRNA and bin35.fa_assembly.RAST.CDS.2077_mRNA and bin35.fa_assembly.RAST.CDS.2042 and bin35.fa_assembly.RAST.CDS.2077 | -
ITP:D-Tagatose 6-phosphate 1-phosphotransferase | ITP + D-Tagatose 6-phosphate <=> H+ + IDP + D-Tagatose 1,6-biphosphate | cytosol | 2.7.1.11 | bin35.fa_assembly.RAST.CDS.2042_mRNA and bin35.fa_assembly.RAST.CDS.2077_mRNA and bin35.fa_assembly.RAST.CDS.2042 and bin35.fa_assembly.RAST.CDS.2077 | -
3-O-alpha-D-Galactosyl-1D-myo-inositol galactohydrolase | H2O + Galactinol <=> Galactose + L-Inositol | cytosol | 3.2.1.22 | bin35.fa_assembly.RAST.CDS.2300 and bin35.fa_assembly.RAST.CDS.2104 and bin35.fa_assembly.RAST.CDS.2367_mRNA and bin35.fa_assembly.RAST.CDS.2300_mRNA and bin35.fa_assembly.RAST.CDS.2367 and bin35.fa_assembly.RAST.CDS.989 and bin35.fa_assembly.RAST.CDS.989_mRNA and bin35.fa_assembly.RAST.CDS.2104_mRNA | -
Epimelibiose galactohydrolase | H2O + Epimelibiose <=> Galactose + D-Mannose | cytosol | 3.2.1.22 | bin35.fa_assembly.RAST.CDS.2300 and bin35.fa_assembly.RAST.CDS.2104 and bin35.fa_assembly.RAST.CDS.2367_mRNA and bin35.fa_assembly.RAST.CDS.2300_mRNA and bin35.fa_assembly.RAST.CDS.2367 and bin35.fa_assembly.RAST.CDS.989 and bin35.fa_assembly.RAST.CDS.989_mRNA and bin35.fa_assembly.RAST.CDS.2104_mRNA | -
melibiose galactohydrolase | H2O + Melibiose <=> D-Glucose + Galactose | cytosol | 3.2.1.22 | bin35.fa_assembly.RAST.CDS.2300 and bin35.fa_assembly.RAST.CDS.2104 and bin35.fa_assembly.RAST.CDS.2367_mRNA and bin35.fa_assembly.RAST.CDS.2300_mRNA and bin35.fa_assembly.RAST.CDS.2367 and bin35.fa_assembly.RAST.CDS.989 and bin35.fa_assembly.RAST.CDS.989_mRNA and bin35.fa_assembly.RAST.CDS.2104_mRNA | -
Galactosylglycerol galactohydrolase | H2O + Galactosylglycerol <=> Glycerol + Galactose | cytosol | 3.2.1.22 | bin35.fa_assembly.RAST.CDS.2300 and bin35.fa_assembly.RAST.CDS.2104 and bin35.fa_assembly.RAST.CDS.2367_mRNA and bin35.fa_assembly.RAST.CDS.2300_mRNA and bin35.fa_assembly.RAST.CDS.2367 and bin35.fa_assembly.RAST.CDS.989 and bin35.fa_assembly.RAST.CDS.989_mRNA and bin35.fa_assembly.RAST.CDS.2104_mRNA | -
ATP:D-galactose 1-phosphotransferase | ATP + Galactose => ADP + H+ + D-Galactose 1-phosphate | cytosol | 2.7.1.6 | bin35.fa_assembly.RAST.CDS.2173_mRNA and bin35.fa_assembly.RAST.CDS.2173 | -
ATP:D-galactose 1-phosphotransferase | ATP + alpha-D-Galactose <=> ADP + H+ + D-Galactose 1-phosphate | cytosol | 2.7.1.6 | bin35.fa_assembly.RAST.CDS.2173_mRNA and bin35.fa_assembly.RAST.CDS.2173 | -
Melibiitol galactohydrolase | H2O + Melibiitol <=> Galactose + Sorbitol | cytosol | 3.2.1.22 | bin35.fa_assembly.RAST.CDS.2300 and bin35.fa_assembly.RAST.CDS.2104 and bin35.fa_assembly.RAST.CDS.2367_mRNA and bin35.fa_assembly.RAST.CDS.2300_mRNA and bin35.fa_assembly.RAST.CDS.2367 and bin35.fa_assembly.RAST.CDS.989 and bin35.fa_assembly.RAST.CDS.989_mRNA and bin35.fa_assembly.RAST.CDS.2104_mRNA | -
D-galactose 1-epimerase | Galactose <=> alpha-D-Galactose | cytosol | - | bin35.fa_assembly.RAST.CDS.1372_mRNA and bin35.fa_assembly.RAST.CDS.1372 | -
Lactose galactohydrolase | H2O + LACT <=> Galactose + ALPHA-D-GLUCOSE | cytosol | 3.2.1.23, 3.2.1.108 | bin35.fa_assembly.RAST.CDS.2080_mRNA and bin35.fa_assembly.RAST.CDS.269_mRNA and bin35.fa_assembly.RAST.CDS.2314 and bin35.fa_assembly.RAST.CDS.2242 and bin35.fa_assembly.RAST.CDS.708 and bin35.fa_assembly.RAST.CDS.2242_mRNA and bin35.fa_assembly.RAST.CDS.58_mRNA and bin35.fa_assembly.RAST.CDS.1798_mRNA and bin35.fa_assembly.RAST.CDS.2080 and bin35.fa_assembly.RAST.CDS.1798 and bin35.fa_assembly.RAST.CDS.269 and bin35.fa_assembly.RAST.CDS.58 and bin35.fa_assembly.RAST.CDS.2314_mRNA and bin35.fa_assembly.RAST.CDS.708_mRNA | -
CTP:D-Tagatose 6-phosphate 1-phosphotransferase | CTP + D-Tagatose 6-phosphate => H+ + CDP + D-Tagatose 1,6-biphosphate | cytosol | 2.7.1.11 | bin35.fa_assembly.RAST.CDS.2042_mRNA and bin35.fa_assembly.RAST.CDS.2077_mRNA and bin35.fa_assembly.RAST.CDS.2042 and bin35.fa_assembly.RAST.CDS.2077 | -
UDPglucose 4-epimerase | UDP-glucose <=> UDP-galactose | cytosol | 5.1.3.2 | bin35.fa_assembly.RAST.CDS.1101_mRNA and bin35.fa_assembly.RAST.CDS.1101 and bin35.fa_assembly.RAST.CDS.584 and bin35.fa_assembly.RAST.CDS.584_mRNA and bin35.fa_assembly.RAST.CDS.177_mRNA and bin35.fa_assembly.RAST.CDS.177 | -
N-Acetyl-D-galactosamine 6-phosphate amidohydrolase | H2O + N-Acetyl-D-galactosamine 6-phosphate <=> Acetate + D-Galactosamine 6-phosphate | cytosol | 3.5.1.25 | bin35.fa_assembly.RAST.CDS.894 and bin35.fa_assembly.RAST.CDS.1628_mRNA and bin35.fa_assembly.RAST.CDS.523 and bin35.fa_assembly.RAST.CDS.1628 and bin35.fa_assembly.RAST.CDS.894_mRNA and bin35.fa_assembly.RAST.CDS.523_mRNA | -
a-galactosidase (stachyose) | H2O + Stachyose => Galactose + Melitose | cytosol | 3.2.1.22 | bin35.fa_assembly.RAST.CDS.2300 and bin35.fa_assembly.RAST.CDS.2104 and bin35.fa_assembly.RAST.CDS.2367_mRNA and bin35.fa_assembly.RAST.CDS.2300_mRNA and bin35.fa_assembly.RAST.CDS.2367 and bin35.fa_assembly.RAST.CDS.989 and bin35.fa_assembly.RAST.CDS.989_mRNA and bin35.fa_assembly.RAST.CDS.2104_mRNA | -
Raffinose galactohydrolase | H2O + Melitose => Sucrose + Galactose | cytosol | 3.2.1.22 | bin35.fa_assembly.RAST.CDS.2300 and bin35.fa_assembly.RAST.CDS.2104 and bin35.fa_assembly.RAST.CDS.2367_mRNA and bin35.fa_assembly.RAST.CDS.2300_mRNA and bin35.fa_assembly.RAST.CDS.2367 and bin35.fa_assembly.RAST.CDS.989 and bin35.fa_assembly.RAST.CDS.989_mRNA and bin35.fa_assembly.RAST.CDS.2104_mRNA | -
rxn03838 | H2O + Manninotriose => Galactose + Melibiose | cytosol | 3.2.1.22 | bin35.fa_assembly.RAST.CDS.2300 and bin35.fa_assembly.RAST.CDS.2104 and bin35.fa_assembly.RAST.CDS.2367_mRNA and bin35.fa_assembly.RAST.CDS.2300_mRNA and bin35.fa_assembly.RAST.CDS.2367 and bin35.fa_assembly.RAST.CDS.989 and bin35.fa_assembly.RAST.CDS.989_mRNA and bin35.fa_assembly.RAST.CDS.2104_mRNA | -